Path2Models BMID000000140743: Reactions with no subsystem (part 5 of 5)
Organism: Cellulomonas flavigena (strain ATCC 482 / DSM 20109 / NCIB 8073 / NRS 134)
667 reactions and 522 genes.

reaction | equation | compartment | EC | gene rule | PMID
MNXR63856_i | sn-glycerol 1-phosphate(2-) + a diacylglycerol prolipoprotein <=> a prolipoprotein + sn-glycerol 3-phosphate(2-) | intracellular | - | MetaCyc_GHDJ_466_MONOMER or MetaCyc_GHDJ_2016_MONOMER or MetaCyc_GHDJ_3731_MONOMER | -
MNXR61965_i | keto-D-fructuronate <=> D-glucuronate | intracellular | 5.3.1.12 | MetaCyc_GHDJ_891_MONOMER or MetaCyc_GHDJ_3062_MONOMER | -
MNXR6776_i | oxaloacetate + phosphate <=> bicarbonate + phosphoenolpyruvate | intracellular | 4.1.1.31 | MetaCyc_GHDJ_2286_MONOMER | -
MNXR59141_i: Deoxynucleoside triphosphate:DNA deoxynucleotidyltransferase | 2'-deoxyribonucleoside triphosphate + DNA <=> diphosphate(3-) + DNA | intracellular | 2.7.7.31, 2.7.7.49, 2.7.7.7 | MetaCyc_GHDJ_1630_MONOMER or MetaCyc_GHDJ_2072_MONOMER or MetaCyc_GHDJ_2266_MONOMER or MetaCyc_GHDJ_3079_MONOMER or MetaCyc_GHDJ_2_MONOMER or MetaCyc_GHDJ_79_MONOMER or MetaCyc_GHDJ_583_MONOMER or MetaCyc_GHDJ_2001_MONOMER or MetaCyc_GHDJ_2056_MONOMER or MetaCyc_GHDJ_2105_MONOMER or MetaCyc_GHDJ_3176_MONOMER | -
MNXR61738_i | DNA + an alkylated nucleobase <=> an alkylated DNA + H2O | intracellular | 3.2.2.21 | MetaCyc_GHDJ_1322_MONOMER | -
MNXR61655_i | H2O + a RNA-DNA hybrid <=> DNA + a nucleoside monophosphate | intracellular | 3.1.26.4 | MetaCyc_GHDJ_327_MONOMER or MetaCyc_GHDJ_1205_MONOMER or MetaCyc_GHDJ_1500_MONOMER | -
MNXR38004_i | a nucleoside monophosphate <=> mutated tRNA | intracellular | 3.1.13.1 | MetaCyc_GHDJ_2965_MONOMER | -
MNXR37998_i | a tRNA precursor with a 5' extension and a long 3' trailer <=> a tRNA precursor with a 5' extension and a short 3' extension + a nucleoside monophosphate | intracellular | 3.1.13.1 | MetaCyc_GHDJ_2965_MONOMER | -
MNXR19665_i | a tRNA precursor with a 5' extension and a short 3' extension <=> a single-stranded RNA + a tRNA precursor with a short 3' extension | intracellular | 3.1.26.5 | MetaCyc_GHDJ_3783_MONOMER | -
MNXR24308_i | a tRNA precursor with a 5' extension <=> a single-stranded RNA + an uncharged tRNA | intracellular | 3.1.26.5 | - | -
MNXR19663_i | RNase III mRNA processing substrate <=> RNase III processing product mRNA + 2 a single-stranded RNA | intracellular | 3.1.26.3 | MetaCyc_GHDJ_2332_MONOMER | -
MNXR38000_i | ribonucleoside diphosphate + an uncharged tRNA <=> a tRNA precursor with a short 3' extension + phosphate | intracellular | 2.7.7.56 | MetaCyc_GHDJ_1344_MONOMER | -
MNXR38002_i | a tRNA precursor with a short 3' extension <=> an uncharged tRNA + a nucleoside monophosphate | intracellular | 3.1.13.5 | - | -
MNXR36848_i | a nucleoside monophosphate <=> RNase II degradation substrate mRNA | intracellular | 3.1.13.1 | MetaCyc_GHDJ_2965_MONOMER | -
MNXR36394_i: 5'-ribonucleotide phosphohydrolase | H2O + a nucleoside monophosphate <=> ribonucleoside + phosphate | intracellular | 3.1.3.31, 3.1.3.5 | MetaCyc_GHDJ_1655_MONOMER | -
MNXR38001_i | a tRNA precursor with a 5' extension and a short 3' extension <=> a tRNA precursor with a 5' extension + a nucleoside monophosphate | intracellular | 3.1.13.5 | - | -
MNXR37999_i | ribonucleoside diphosphate + a tRNA precursor with a 5' extension <=> a tRNA precursor with a 5' extension and a short 3' extension + phosphate | intracellular | 2.7.7.56 | MetaCyc_GHDJ_1344_MONOMER | -
MNXR24313_i | a polycistronic tRNA precursor <=> a tRNA precursor with a 5' extension and a short 3' extension + a polycistronic tRNA precursor | intracellular | 3.1.26.12 | - | -
MNXR24306_i | a polycistronic tRNA precursor <=> a polycistronic tRNA precursor + a tRNA precursor with a 5' extension and a long 3' trailer | intracellular | 3.1.26.12 | - | -
MNXR37944_i | a tRNA precursor with a 5' extension and a long 3' trailer <=> a tRNA precursor with a 5' extension + a nucleoside monophosphate | intracellular | 3.1.13.1 | MetaCyc_GHDJ_2965_MONOMER | -
MNXR61637_i | H2O + single-stranded DNA <=> a single-stranded oligodeoxyribonucleotide + a nucleoside monophosphate | intracellular | 3.1.11.6 | MetaCyc_GHDJ_981_MONOMER | -
MNXR36946_i | H2O + ribonucleoside triphosphate <=> H(+) + diphosphate(3-) + a nucleoside monophosphate | intracellular | 3.6.1.19 | MetaCyc_GHDJ_1345_MONOMER or MetaCyc_GHDJ_2500_MONOMER or MetaCyc_GHDJ_3282_MONOMER | -
MNXR62054_i | H2O + a dinucleotide (nucleic acid) <=> 2 H(+) + 2 a nucleoside monophosphate | intracellular | 3.6.1.9 | MetaCyc_GHDJ_1567_MONOMER or MetaCyc_GHDJ_1723_MONOMER | -
MNXR62071_i | ATP + messenger RNA <=> diphosphate(3-) + messenger RNA | intracellular | 2.7.7.19 | MetaCyc_GHDJ_3766_MONOMER | -
MNXR63935_i | Dimethylallyl diphosphate + polynucleotide <=> diphosphate(3-) + a tRNA containing N6-dimethylallyladenosine | intracellular | 2.5.1.75 | MetaCyc_GHDJ_1581_MONOMER | -
MNXR55148_i | H(+) + ATP + coenzyme gamma-F420-2(4-) <=> H(+) + diphosphate(3-) + coenzyme F390 (adenosine) | intracellular | - | MetaCyc_GHDJ_1154_MONOMER | -
MNXR24114_i | H(+) + an apo glycine-cleavage complex H protein + lipoate + ATP <=> diphosphate(3-) + AMP + a [glycine-cleavage complex H protein] N6-lipoyl-L-lysine | intracellular | 2.7.7.63 | MetaCyc_GHDJ_1189_MONOMER | -
MNXR62758_i | AMP + a [glycine-cleavage complex H protein] N6-lipoyl-L-lysine <=> an apo glycine-cleavage complex H protein + lipoyl-AMP(1-) | intracellular | 2.7.7.63 | - | -
MNXR63595_i | AMP + a [lipoyl-carrier protein] N6-lipoyl-L-lysine <=> lipoyl-AMP(1-) + lipoylprotein | intracellular | 2.7.7.63 | MetaCyc_GHDJ_1189_MONOMER | -
MNXR20176_i | a biotinylated [BCCP monomer] + diphosphate(3-) + AMP <=> a [biotin-carboxyl-carrier protein monomer] + ATP + biotin | intracellular | 6.3.4.15 | MetaCyc_GHDJ_1055_MONOMER | -
MNXR4373_i: diphosphate phosphohydrolase | H(+) + 2 phosphate <=> diphosphate(3-) + H2O | intracellular | 3.6.1.1 | MetaCyc_GHDJ_630_MONOMER or MetaCyc_GHDJ_1537_MONOMER or MetaCyc_GHDJ_2807_MONOMER | -
MNXR14612_i | diphosphate(3-) + RNA <=> RNA + ribonucleoside triphosphate | intracellular | 2.7.7.48, 2.7.7.6 | MetaCyc_GHDJ_2668_MONOMER or MetaCyc_GHDJ_2708_MONOMER or MetaCyc_GHDJ_2709_MONOMER | -
MNXR17217_i | RNA + ribonucleoside diphosphate <=> RNA + phosphate | intracellular | 2.7.7.56, 2.7.7.8 | MetaCyc_GHDJ_38_MONOMER or MetaCyc_GHDJ_1542_MONOMER or MetaCyc_GHDJ_1344_MONOMER | -
MNXR61660_i | RNA + H2O <=> a 3' phosphooligonucleotide + nucleoside 3'-phosphate | intracellular | 3.1.27.1, 3.1.27.5 | MetaCyc_GHDJ_2965_MONOMER | -
MNXR56468_i: Nucleoside-2',3'-cyclic-phosphate 3'-nucleotidohydrolase | H2O + a nucleoside 2',3'-cyclic phosphate <=> H(+) + nucleoside 3'-phosphate | intracellular | 3.1.4.16 | MetaCyc_GHDJ_1571_MONOMER | -
MNXR8314_i: ATP:nucleoside-diphosphate phosphotransferase | H(+) + ATP + ribonucleoside diphosphate <=> ribonucleoside triphosphate + ADP | intracellular | 2.7.4.6 | MetaCyc_GHDJ_1485_MONOMER | -
MNXR63196_i | 2 H(+) + diphosphate(3-) + AMP + a [tRNAIle2]-2-lysidine34 <=> a [tRNAIle2]-cytidine34 + ATP + L-lysinium(1+) | intracellular | 6.3.4.19 | MetaCyc_GHDJ_633_MONOMER | -
MNXR63945_i | H(+) + diphosphate(3-) + GTP <=> H(+) + guanosine 3'-diphosphate 5'-triphosphate + H2O | intracellular | 3.1.7.2 | MetaCyc_GHDJ_1832_MONOMER | -
MNXR20434_i | ATP + a glutamine synthase <=> diphosphate(3-) + adenylyl-glutamine synthase | intracellular | 2.7.7.42 | MetaCyc_GHDJ_2152_MONOMER | -
MNXR36914_i | DNA + 2,6-diamino-5-formamido-4-hydroxypyrimidine <=> a DNA containing ring-opened 7-methylguanine + H2O | intracellular | 3.2.2.23 | MetaCyc_GHDJ_1528_MONOMER or MetaCyc_GHDJ_2331_MONOMER | -
MNXR55552_i | H(+) + guanosine 3',5'-bis(diphosphate) + AMP <=> ATP + GDP(2-) | intracellular | 2.7.6.5 | MetaCyc_GHDJ_1832_MONOMER | -
MNXR63988_i | H2O + dGDP + an oxidized NrdH glutaredoxin-like protein <=> GDP(2-) + a reduced NrdH glutaredoxin-like protein | intracellular | 1.17.4.- | - | -
MNXR63987_i | H2O + dADP + an oxidized NrdH glutaredoxin-like protein <=> ADP + a reduced NrdH glutaredoxin-like protein | intracellular | 1.17.4.- | - | -
MNXR62119_i | CDP + an oxidized NrdH glutaredoxin-like protein <=> H2O + dCDP + a reduced NrdH glutaredoxin-like protein | intracellular | 1.17.4.- | - | -
MNXR63986_i | UDP + a reduced NrdH glutaredoxin-like protein <=> H2O + dUDP + an oxidized NrdH glutaredoxin-like protein | intracellular | 1.17.4.- | - | -
MNXR55661_i: Itaconate:CoA ligase (GDP-forming) | H(+) + CoA + itaconate(2-) + GTP <=> itaconyl-CoA(5-) + GDP(2-) + phosphate | intracellular | 6.2.1.4 | MetaCyc_GHDJ_2578_MONOMER | -
MNXR36842_i | H2O + acetylxylan <=> acetate + xylan | intracellular | 3.1.1.72 | MetaCyc_GHDJ_939_MONOMER | -
MNXR23192_i | H(+) + HSO(3)(-) <=> HSO(3)(-) | intracellular | - | - | -
MNXR49698_i | S-adenosyl-L-homocysteine + a methylated methyl acceptor <=> S-adenosyl-L-methionine + a demethylated methyl acceptor | intracellular | 2.1.1.- | - | -
MNXR20332_i | a cis-3-enoyl-CoA <=> a trans-2-enoyl-CoA | intracellular | 5.3.3.8 | MetaCyc_GHDJ_1751_MONOMER | -
MNXR22800_i | 2 a biotinylated [BCCP monomer] <=> a biotinylated [BCCP dimer] | intracellular | - | - | -
MNXR30608_i: citrate hydroxymutase | isocitrate(3-) <=> citrate | intracellular | 4.2.1.3 | Cfla_1712 | -
MNXR6217_i: 3-isopropylmalate dehydratase | (2S)-2-isopropylmalate(2-) <=> (2R,3S)-3-isopropylmalate(2-) | intracellular | 4.2.1.33 | Cfla_2316 or Cfla_2315 or MetaCyc_GHDJ_2354_MONOMER or MetaCyc_GHDJ_2355_MONOMER | -
MNXR24324_i | AMP + RNase II substrate with no poly-A tail <=> RNase II poly-A substrate mRNA | intracellular | 3.1.13.1 | MetaCyc_GHDJ_2965_MONOMER | -
MNXR61727_i | H2O + a (1→4)-β-D-xylan <=> xylotetraose | intracellular | 3.2.1.8 | MetaCyc_GHDJ_250_MONOMER or MetaCyc_GHDJ_380_MONOMER or MetaCyc_GHDJ_646_MONOMER or MetaCyc_GHDJ_647_MONOMER or MetaCyc_GHDJ_2368_MONOMER or MetaCyc_GHDJ_2529_MONOMER or MetaCyc_GHDJ_3585_MONOMER or MetaCyc_GHDJ_3601_MONOMER | -
MNXR61705_i | H2O + xylotetraose <=> beta-D-xylose | intracellular | 3.2.1.37 | MetaCyc_GHDJ_558_MONOMER or MetaCyc_GHDJ_830_MONOMER or MetaCyc_GHDJ_3047_MONOMER | -
MNXR61714_i | H2O + a (1->5)-α-L-arabinan oligosaccharide <=> beta-L-arabinofuranose | intracellular | 3.2.1.55 | MetaCyc_GHDJ_2894_MONOMER or MetaCyc_GHDJ_3098_MONOMER or MetaCyc_GHDJ_3582_MONOMER | -
MNXR21171_i | H2O + 1D-myo-inositol 2-acetamido-2-deoxy-alpha-D-glucopyranoside 3-phosphate(2-) <=> 1D-myo-inositol 2-acetamido-2-deoxy-alpha-D-glucopyranoside + phosphate | intracellular | 3.1.3.25 | - | -
MNXR19655_i | DNA combined with exogenous DNA to form a recombinational junction <=> resolution of recombinational junction formation of two intact strands | intracellular | 3.1.22.4 | MetaCyc_GHDJ_1850_MONOMER or MetaCyc_GHDJ_1825_MONOMER | -
MNXR20567_i | H(+) + N-acetyl-D-glucosamine 6-phosphate + ADP <=> N-acetyl-beta-D-glucosamine + ATP | intracellular | 2.7.1.59 | - | -
MNXR63890_i | N-acetyl-beta-D-glucosamine + 1,6-anhydro-N-acetyl-beta-muramate <=> N-acetyl-β-D-glucosamine(anhydrous)-N-acetylmuramate + H2O | intracellular | 3.2.1.52 | MetaCyc_GHDJ_853_MONOMER | -
MNXR24228_i | GlcNAc-1,6-anhMurNAc-L-Ala-γ-D-Glu-DAP-D-Ala + H2O <=> N-acetyl-β-D-glucosamine(anhydrous)-N-acetylmuramate + L-alanyl-gamma-D-glutamyl-meso-diaminopimelate-D-alanine | intracellular | 3.5.1.28 | MetaCyc_GHDJ_2420_MONOMER | -
MNXR19964_i | N(6)-acetyl-L-lysine zwitterion + a deacetylated histone <=> an acetylated histone | intracellular | 3.5.1.98 | MetaCyc_GHDJ_2791_MONOMER | -
MNXR63918_i | H2O + 3-trans,5-cis-tetradecadienoyl-CoA <=> H(+) + CoA + 3-trans,5-cis-tetradecadienoate | intracellular | 3.1.2.- | MetaCyc_GHDJ_1233_MONOMER or MetaCyc_GHDJ_1380_MONOMER | -
MNXR56429_i | H(+) + serine zwitterion + phosphate <=> H(+) + O-phosphonatooxyserine(2-) + H2O | intracellular | 3.1.3.3 | MetaCyc_GHDJ_1716_MONOMER | -
MNXR5448_i | H(+) + ADP + L-ribulose 5-phosphate(2-) <=> ATP + L-ribulose | intracellular | 2.7.1.16 | - | -
MNXR5440_i | L-ribulose <=> L-arabinopyranose | intracellular | 5.3.1.4 | MetaCyc_GHDJ_2799_MONOMER | -
MNXR62124_i | (S)-4,5-dihydroxypentane-2,3-dione <=> (2R,4S)-2-methyl-2,4-dihydroxydihydrofuran-3-one | intracellular | - | - | -
MNXR62125_i | H2O + (2R,4S)-2-methyl-2,4-dihydroxydihydrofuran-3-one <=> (2R,4S)-2-methyltetrahydrofuran-2,3,3,4-tetrol | intracellular | - | - | -
MNXR61716_i | beta-D-Glucan <=> a β-D-glucan with a C3-substituted glucose | intracellular | 3.2.1.6 | MetaCyc_GHDJ_1350_MONOMER or MetaCyc_GHDJ_3205_MONOMER | -
RXN-14026 | CMP + H2O <=> cytidine + phosphate | intracellular | - | MetaCyc_GHDJ_1655_MONOMER | -
MNXR20028_i | a 3'-terminal unsaturated sugar + a 5'-phosphopolynucleotide <=> a DNA containing abasic site | intracellular | 4.2.99.18 | MetaCyc_GHDJ_2977_MONOMER or MetaCyc_GHDJ_3211_MONOMER or MetaCyc_GHDJ_1564_MONOMER or MetaCyc_GHDJ_3143_MONOMER | -
MNXR61737_i | a DNA containing pyrimidine dimer + H2O <=> a DNA containing abasic site | intracellular | 3.2.2.17 | MetaCyc_GHDJ_2977_MONOMER | -
RXN-14006 | S-methyl-5-thio-D-ribulose 1-phosphate(2-) <=> 1-methylthio-xylulose 5-phosphate: C6H11O7PS | intracellular | - | - | -
MNXR24190_i | a 3' half-tRNA molecule with a hydroxyl on its 5' end <=> a ligated tRNA | intracellular | 6.5.1.- | MetaCyc_GHDJ_1024_MONOMER or MetaCyc_GHDJ_1652_MONOMER | -
MNXR24138_i | a DNA containing a apyrimidinic site <=> a damaged DNA pyrimidine | intracellular | 4.2.99.18 | MetaCyc_GHDJ_2977_MONOMER or MetaCyc_GHDJ_3211_MONOMER or MetaCyc_GHDJ_1564_MONOMER or MetaCyc_GHDJ_3143_MONOMER | -
MNXR63871_i | ADP + single-stranded DNA + phosphate <=> a supercoiled duplex DNA + ATP | intracellular | - | MetaCyc_GHDJ_442_MONOMER or MetaCyc_GHDJ_1587_MONOMER or MetaCyc_GHDJ_1599_MONOMER or MetaCyc_GHDJ_2511_MONOMER or MetaCyc_GHDJ_2515_MONOMER or MetaCyc_GHDJ_2516_MONOMER or MetaCyc_GHDJ_2581_MONOMER or MetaCyc_GHDJ_2900_MONOMER or MetaCyc_GHDJ_3031_MONOMER or MetaCyc_GHDJ_3742_MONOMER | -
MNXR19809_i | a (1->5)-α-L-arabinan oligosaccharide <=> an L-arabinan + H2O | intracellular | 3.2.1.99 | MetaCyc_GHDJ_183_MONOMER | -
MNXR19906_i | cleaved repressor LexA <=> repressor LexA | intracellular | 3.4.21.88 | MetaCyc_GHDJ_1590_MONOMER | -
MNXR2552_i: glycinamide ribonucleotide transformylase | H(+) + N(2)-formyl-N(1)-(5-phospho-D-ribosyl)glycinamide(2-) + ADP + phosphate <=> ATP + formate + N(1)-(5-phospho-D-ribosyl)glycinamide(1-) | intracellular | 2.1.2.- | MetaCyc_GHDJ_2575_MONOMER | -
MNXR7342_i: Formyl-L-methionyl peptide amidohydrolase | H2O + formyl-L-methionyl peptide <=> H(+) + formate + methionyl peptide | intracellular | 3.5.1.88 | MetaCyc_GHDJ_2194_MONOMER or MetaCyc_GHDJ_2652_MONOMER | -
MNXR2834_i: GTP 7,8-8,9-dihydrolase | H2O + GTP <=> H(+) + formate + 7,8-dihydroneopterin 3'-triphosphate(4-) | intracellular | 3.5.4.16 | MetaCyc_GHDJ_636_MONOMER | -
MNXR20666_i | H2O + a protein-L-tyrosine phosphate <=> a [protein]-L-tyrosine + phosphate | intracellular | 3.1.3.48 | MetaCyc_GHDJ_81_MONOMER or MetaCyc_GHDJ_391_MONOMER or MetaCyc_GHDJ_760_MONOMER or MetaCyc_GHDJ_3212_MONOMER or MetaCyc_GHDJ_3345_MONOMER or MetaCyc_GHDJ_3623_MONOMER or MetaCyc_GHDJ_3703_MONOMER or MetaCyc_GHDJ_3708_MONOMER | -
MNXR19561_i | H(+) + ADP + a protein-L-tyrosine phosphate <=> ATP + a [protein]-L-tyrosine | intracellular | 2.7.10.1, 2.7.10.2 | MetaCyc_GHDJ_909_MONOMER | -
MNXR2850_i | D-galacturonate <=> D-tagaturonate | intracellular | 5.3.1.12 | MetaCyc_GHDJ_891_MONOMER or MetaCyc_GHDJ_3062_MONOMER | -
MNXR20312_i | a protein with oxidized disulfide bonds <=> a protein with reduced sulfide groups | intracellular | - | MetaCyc_GHDJ_687_MONOMER or MetaCyc_GHDJ_1394_MONOMER or MetaCyc_GHDJ_1663_MONOMER or MetaCyc_GHDJ_2457_MONOMER | -
MNXR10991_i | H(+) + N-carbamoylglycine <=> hydantoin + H2O | intracellular | 3.5.2.2 | MetaCyc_GHDJ_1456_MONOMER | -
MNXR20037_i | a cis-Δ3-decenoyl-[acp] <=> a trans-Δ2-decenoyl-[acp] | intracellular | 5.3.3.14 | - | -
MNXR63873_i | single-stranded DNA <=> a short RNA Segment | intracellular | 2.7.7.- | MetaCyc_GHDJ_2207_MONOMER | -
MNXR61929_i | cyclobutadipyrimidine <=> DNA-Adjacent-Pyrimidines | intracellular | 4.1.99.3 | MetaCyc_GHDJ_1139_MONOMER | -
MNXR63919_i | 3-trans,5-cis-tetradecadienoyl-CoA <=> 2-trans,5-cis-tetradecadienoyl-CoA | intracellular | - | - | -
MNXR24269_i | H2O + 2-trans,5-cis-tetradecadienoyl-CoA <=> 3-hydroxy-5-cis-tetradecenoyl-CoA | intracellular | - | - | -
MNXR2316_i | (6R)-5,10-methenyltetrahydrofolate + ADP + phosphate <=> (6S)-5-formyltetrahydrofolate(2-) + ATP | intracellular | 6.3.3.2 | MetaCyc_GHDJ_846_MONOMER | -
MNXR22478_i | starch + H2O <=> a large-branched glucan | intracellular | 3.2.1.1 | MetaCyc_GHDJ_1114_MONOMER or MetaCyc_GHDJ_1171_MONOMER or MetaCyc_GHDJ_2214_MONOMER or MetaCyc_GHDJ_3279_MONOMER or MetaCyc_GHDJ_3415_MONOMER or MetaCyc_GHDJ_3530_MONOMER | -
MNXR61873_i | H2O + N-substituted aminoacyl-tRNA <=> an N-substituted amino acid + polynucleotide | intracellular | 3.1.1.29 | MetaCyc_GHDJ_896_MONOMER | -
MNXR62606_i | H2O + Asn-tRNA(Asn) <=> 2 H(+) + L-asparagine zwitterion + tRNA(Asn) | intracellular | 3.1.1.29 | MetaCyc_GHDJ_896_MONOMER | -
MNXR48354_i | a tRNA pseudouridine38-40 <=> a tRNA uridine38-40 | intracellular | 5.4.99.12 | MetaCyc_GHDJ_1538_MONOMER or MetaCyc_GHDJ_1629_MONOMER or MetaCyc_GHDJ_2662_MONOMER | -
MNXR62415_i | H2O + an N-acetyl-D-galactosalaminyl-[glycoprotein] <=> Polysaccharide + N-acetyl-beta-D-galactosamine | intracellular | 3.2.1.52 | MetaCyc_GHDJ_853_MONOMER | -
MNXR5372_i | H(+) + D-xylulose 5-phosphate(2-) + ADP <=> ATP + D-xylulose | intracellular | 2.7.1.17 | MetaCyc_GHDJ_652_MONOMER | -
MNXR32942_i | aldehydo-D-xylose <=> D-xylulose | intracellular | 5.3.1.5 | MetaCyc_GHDJ_653_MONOMER | -
MNXR62645_i | H2O + beta-D-GlcpNAc-(1->4)-beta-D-GlcpNAc-(1->4)-beta-D-GlcpNAc <=> N-acetyl-D-glucosamine + N,N'-diacetylchitobiose | intracellular | 3.2.1.52 | MetaCyc_GHDJ_853_MONOMER | -
MNXR62026_i | (6S)-5,6,7,8-tetrahydrofolate + N-formylmethionyl-tRNA(fMet) <=> 10-formyltetrahydrofolate(2-) + L-methionyl-tRNA(fMet) | intracellular | 2.1.2.9 | MetaCyc_GHDJ_1886_MONOMER | -
MNXR49853_i | H2O + peptidoglycan D-alanyl-DAP crosslink <=> peptidoglycan tetrapeptide, glycan chain 1 + peptidoglycan tetrapeptide, glycan chain 2 | intracellular | 3.4.-.- | MetaCyc_GHDJ_631_MONOMER | -
MNXR20792_i | (S)-4,5-dihydroxypentane-2,3-dione <=> (2S,4S)-2-methyl-2,4-dihydroxydihydrofuran-3-one | intracellular | - | - | -
MNXR20794_i | H2O + (2S,4S)-2-methyl-2,4-dihydroxydihydrofuran-3-one <=> (2S,4S)-2-methyl-2,3,3,4-tetrahydroxytetrahydrofuran | intracellular | - | - | -
MNXR20475_i | H(+) + a kanamycin-3-phosphate + ADP <=> kanamycins + ATP | intracellular | 2.7.1.95 | MetaCyc_GHDJ_269_MONOMER or MetaCyc_GHDJ_397_MONOMER or MetaCyc_GHDJ_1026_MONOMER or MetaCyc_GHDJ_1112_MONOMER or MetaCyc_GHDJ_1121_MONOMER or MetaCyc_GHDJ_1201_MONOMER or MetaCyc_GHDJ_1742_MONOMER or MetaCyc_GHDJ_2514_MONOMER or MetaCyc_GHDJ_3398_MONOMER | -
MNXR63859_i | double-stranded DNA <=> a 5'-phosphooligonucleotide | intracellular | 3.1.11.5 | MetaCyc_GHDJ_2469_MONOMER or MetaCyc_GHDJ_2470_MONOMER or MetaCyc_GHDJ_2471_MONOMER | -
MNXR61645_i | double-stranded DNA <=> a 5' phosphodinucleotide + a 5'-phosphooligonucleotide | intracellular | 3.1.21.1 | MetaCyc_GHDJ_3007_MONOMER | -
MNXR61487_i | a DNA containing 6-O-methylguanine + peptidyl-cysteine <=> DNA (without 6-O-methylguanine) + a protein-S-methyl-L-cysteine | intracellular | 2.1.1.63 | MetaCyc_GHDJ_2459_MONOMER | -
MNXR24139_i | an AP(apurinic or apyrimidinic) site created by glycosylic bond cleavage <=> a damaged DNA (purine or pyrimidine) | intracellular | 3.2.2.23 | MetaCyc_GHDJ_1528_MONOMER or MetaCyc_GHDJ_2331_MONOMER | -
RXN-13908 | 10-formyltetrahydrofolate-4a-carbinolamine: C20H21N7O8 <=> q-10-formyldihydrofolate: C20H19N7O7 + H2O | intracellular | - | MetaCyc_GHDJ_325_MONOMER | -
MNXR22956_i | a cis-2-enoyl-CoA + H2O <=> a (3R)-3-hydroxyacyl-CoA | intracellular | 4.2.1.17 | MetaCyc_GHDJ_296_MONOMER | -
MNXR63995_i | actinorhodin intermediate <=> 2 Dihydrokalafungin | intracellular | - | - | -
MNXR37040_i: beta-Lactamhydrolase | beta-lactam + H2O <=> a substituted β-amino acid | intracellular | 3.5.2.6 | MetaCyc_GHDJ_509_MONOMER or MetaCyc_GHDJ_1244_MONOMER or MetaCyc_GHDJ_1556_MONOMER or MetaCyc_GHDJ_1836_MONOMER or MetaCyc_GHDJ_3359_MONOMER | -
MNXR63993_i | octaketide <=> a (1'-hydroxy-3',5'-dioxo-2'-(3''-oxobutanoyl)cyclohexyl)-3,5-dioxohexanethioate-[PKS-acp] | intracellular | 2.3.1.- | - | -
MNXR24206_i | an insertion sequence element IS30 <=> an insertion sequence IS30 with integrated transposon | intracellular | 2.7.7.- | MetaCyc_GHDJ_3330_MONOMER | -
MNXR24194_i | a DNA segment <=> a DNA segment in reverse orientation | intracellular | 5.99.1.- | MetaCyc_GHDJ_2040_MONOMER or MetaCyc_GHDJ_3293_MONOMER | -
MNXR24216_i | 3-methyladenine + a DNA containing a purinic site <=> a DNA with alkylated adenine + H2O | intracellular | 3.2.2.20 | MetaCyc_GHDJ_111_MONOMER | -
MNXR24087_i | H2O + a protein L-serine phosphate <=> a [protein]-L-serine + phosphate | intracellular | 3.1.3.- | MetaCyc_GHDJ_1399_MONOMER or MetaCyc_GHDJ_3016_MONOMER or MetaCyc_GHDJ_3115_MONOMER or MetaCyc_GHDJ_3258_MONOMER | -
MNXR20571_i | an N-acyl-D-mannosamine <=> an N-acyl-D-glucosamine | intracellular | 5.1.3.8 | MetaCyc_GHDJ_3231_MONOMER | -
MNXR49336_i | peptidylproline (ω = 180) <=> peptidylproline (ω = 0) | intracellular | 5.2.1.8 | MetaCyc_GHDJ_942_MONOMER or MetaCyc_GHDJ_1835_MONOMER or MetaCyc_GHDJ_2031_MONOMER or MetaCyc_GHDJ_3280_MONOMER or MetaCyc_GHDJ_20_MONOMER | -
MNXR61838_i | ATP + double-stranded DNA <=> a negatively supercoiled DNA + ADP + phosphate | intracellular | 5.99.1.3 | MetaCyc_GHDJ_503_MONOMER or MetaCyc_GHDJ_6_MONOMER or MetaCyc_GHDJ_7_MONOMER or MetaCyc_GHDJ_1720_MONOMER or MetaCyc_GHDJ_2089_MONOMER | -
MNXR20040_i | a negatively supercoiled DNA <=> a relaxed DNA | intracellular | 5.99.1.2 | MetaCyc_GHDJ_578_MONOMER | -
MNXR19627_i: cutin hydrolase | H2O + cutins <=> a cutin monomer | intracellular | 3.1.1.74 | MetaCyc_GHDJ_3168_MONOMER | -
BIOMASS_REACTION | glycine + L-tyrosine zwitterion + L-aspartate(1-) + L-lysinium(1+) + L-threonine zwitterion + L-isoleucine zwitterion + L-leucine zwitterion + L-valine zwitterion + L-argininium(1+) + L-asparagine zwitterion + glutamate(1-) + L-glutamine zwitterion + L-proline + L-histidine zwitterion + L-alanine zwitterion + L-serine + L-cysteine zwitterion + L-methionine zwitterion + L-phenylalanine + L-tryptophan zwitterion + AMP + GMP(3-) + CMP + UMP(2-) + dAMP + dGMP(2-) + dCMP(2-) + dTMP + glycogen + ATP => ADP + phosphate + biomass | biomass | - | - | -
MNXR63848_i | H2O + beta-D-fructofuranoside <=> beta-D-fructofuranose + beta-D-fructofuranoside | intracellular | 3.2.1.26 | MetaCyc_GHDJ_3459_MONOMER | -
MNXR19759_i | beta-D-fructofuranose + beta-D-glucose 6-phosphate(2-) <=> sucrose 6(F)-phosphate(2-) + H2O | intracellular | 3.2.1.26 | MetaCyc_GHDJ_3459_MONOMER | -
MNXR19827_i | polypeptide <=> 2 polypeptide | intracellular | 3.4.11.-, 3.4.11.2, 3.4.21.- | MetaCyc_GHDJ_1393_MONOMER | -
MNXR20019_i | a pectate <=> a pectate + a pectate oligosaccharide with 4-(4-deoxy-α-D-galact-4-enuronosyl)-D-galacturonate end | intracellular | 4.2.2.2 | MetaCyc_GHDJ_1331_MONOMER | -
MNXR20547_i | 5-methyl-5,6,7,8-tetrahydromethanopterin + an oxidized factor F420 <=> a reduced cofactor F420 + 5,10-methylenetetrahydromethanopterin(3-) | intracellular | 1.5.99.11 | MetaCyc_GHDJ_1457_MONOMER | -
MNXR21362_i | 6-O-phosphono-D-glucono-1,5-lactone + a reduced cofactor F420 <=> beta-D-glucose 6-phosphate(2-) + an oxidized factor F420 | intracellular | 1.1.98.2 | MetaCyc_GHDJ_1969_MONOMER | -
MNXR20651_i | ATP + long chain polyphosphate <=> long chain polyphosphate + ADP | intracellular | 2.7.4.1 | MetaCyc_GHDJ_2861_MONOMER | -
MNXR59120_i: Phosphoprotein phosphohydrolase | H2O + a phosphoprotein <=> protein polypeptide chain + phosphate | intracellular | 3.1.3.16 | MetaCyc_GHDJ_3345_MONOMER or MetaCyc_GHDJ_31_MONOMER or MetaCyc_GHDJ_2239_MONOMER or MetaCyc_GHDJ_2747_MONOMER | -
MNXR59119_i: ATP:protein phosphotransferase | ATP + protein polypeptide chain <=> a phosphoprotein + ADP | intracellular | 2.7.1.13, 2.7.11.1, 2.7.11.10, 2.7.11.11, 2.7.11.12, 2.7.11.13, 2.7.11.17, 2.7.11.21, 2.7.11.22, 2.7.11.24, 2.7.11.25, 2.7.11.30, 2.7.11.8, 2.7.11.9, 2.7.12.1, 2.7.12.2 | MetaCyc_GHDJ_28_MONOMER or MetaCyc_GHDJ_685_MONOMER or MetaCyc_GHDJ_1169_MONOMER or MetaCyc_GHDJ_2237_MONOMER or MetaCyc_GHDJ_2449_MONOMER or MetaCyc_GHDJ_3114_MONOMER | -